A KEGG organism pathway
Organism: Listeria monocytogenes NE dc2014 (Prokaryotes > Bacteria > Bacilli > Listeria)
The steps and any description are KEGG's general ones. This genome's genes are matched to them by orthology.

## Reaction sequence 1
(1) L-Valine <=> 3-Methyl-2-oxobutanoic acid. L-Valine + 2-Oxoglutarate <=> 3-Methyl-2-oxobutanoic acid + L-Glutamate (R01214, EC 2.6.1.42). Catalysed by branched-chain amino acid aminotransferase: CQ02_05110.
(2) 3-Methyl-2-oxobutanoic acid => 2-Dehydropantoate. 5,10-Methylenetetrahydrofolate + 3-Methyl-2-oxobutanoic acid + H2O <=> Tetrahydrofolate + 2-Dehydropantoate (R01226, EC 2.1.2.11). Catalysed by 3-methyl-2-oxobutanoate hydroxymethyltransferase: CQ02_09865.
(3) 2-Dehydropantoate <=> (R)-Pantoate. (R)-Pantoate + NADP+ <=> 2-Dehydropantoate + NADPH + H+ (R02472, EC 1.1.1.169). Catalysed by 2-dehydropantoate 2-reductase: CQ02_10605.
(4) New starting compound: L-Aspartate => beta-Alanine. L-Aspartate <=> beta-Alanine + CO2 (R00489, EC 4.1.1.11). Catalysed by aspartate 1-decarboxylase: CQ02_09855.
(5) (R)-Pantoate + beta-Alanine => Pantothenate. ATP + (R)-Pantoate + beta-Alanine <=> AMP + Diphosphate + Pantothenate (R02473, EC 6.3.2.1). Catalysed by pantoate--beta-alanine ligase: CQ02_09860.

## Reaction sequence 2
(1) Pantothenate => D-4'-Phosphopantothenate. ATP + Pantothenate <=> ADP + D-4'-Phosphopantothenate (R03018, EC 2.7.1.33). Catalysed by type I pantothenate kinase: CQ02_04830; type III pantothenate kinase: CQ02_01180.
(2) D-4'-Phosphopantothenate => (R)-4'-Phosphopantothenoyl-L-cysteine. CTP + D-4'-Phosphopantothenate + L-Cysteine <=> CMP + Diphosphate + (R)-4'-Phosphopantothenoyl-L-cysteine (R04231, EC 6.3.2.5). Catalysed by phosphopantothenoylcysteine decarboxylase / phosphopantothenate---cysteine ligase: CQ02_09475.
(3) (R)-4'-Phosphopantothenoyl-L-cysteine => Pantetheine 4'-phosphate. (R)-4'-Phosphopantothenoyl-L-cysteine <=> Pantetheine 4'-phosphate + CO2 (R03269, EC 4.1.1.36). Catalysed by phosphopantothenoylcysteine decarboxylase / phosphopantothenate---cysteine ligase: CQ02_09475.
(4) Pantetheine 4'-phosphate <=> Dephospho-CoA. ATP + Pantetheine 4'-phosphate <=> Diphosphate + Dephospho-CoA (R03035, EC 2.7.7.3). Catalysed by pantetheine-phosphate adenylyltransferase: coaD (CQ02_10635).
(5) Dephospho-CoA => CoA. ATP + Dephospho-CoA <=> ADP + CoA (R00130, EC 2.7.1.24). Catalysed by dephospho-CoA kinase: CQ02_08015.

## Further reactions
* CoA + Apo-[acyl-carrier protein] => Acyl-carrier protein + Adenosine 3',5'-bisphosphate. CoA + Apo-[acyl-carrier protein] <=> Adenosine 3',5'-bisphosphate + Acyl-carrier protein (R01625, EC 2.7.8.7). Catalysed by holo-[acyl-carrier protein] synthase: CQ02_04615.
* Pyruvate => (S)-2-Acetolactate. (S)-2-Acetolactate + CO2 <=> 2 Pyruvate (R00226, EC 2.2.1.6). Catalysed by acetolactate synthase I/II/III large subunit: CQ02_10245, CQ02_10360; acetolactate synthase I/III small subunit: CQ02_10250.
* (S)-2-Acetolactate => (R)-2,3-Dihydroxy-3-methylbutanoate. (R)-2,3-Dihydroxy-3-methylbutanoate + NADP+ <=> (S)-2-Acetolactate + NADPH + H+ (R04439, EC 1.1.1.86). Catalysed by ketol-acid reductoisomerase: CQ02_10255.
* (R)-2,3-Dihydroxy-3-methylbutanoate => 3-Methyl-2-oxobutanoic acid. (R)-2,3-Dihydroxy-3-methylbutanoate <=> 3-Methyl-2-oxobutanoic acid + H2O (R04441, EC 4.2.1.9). Catalysed by dihydroxy-acid dehydratase: CQ02_10240.
* 3-Ureidopropionate => beta-Alanine. 3-Ureidopropionate + H2O <=> beta-Alanine + CO2 + Ammonia (R00905, EC 3.5.1.6). Catalysed by beta-ureidopropionase / N-carbamoyl-L-amino-acid hydrolase: CQ02_02915.
* Pantetheine => Pantetheine 4'-phosphate. ATP + Pantetheine <=> ADP + Pantetheine 4'-phosphate (R02971, EC 2.7.1.33). Catalysed by type I pantothenate kinase: CQ02_04830; type III pantothenate kinase: CQ02_01180.
* N-((R)-Pantothenoyl)-L-cysteine => (R)-4'-Phosphopantothenoyl-L-cysteine. ATP + N-((R)-Pantothenoyl)-L-cysteine <=> ADP + (R)-4'-Phosphopantothenoyl-L-cysteine (R04391, EC 2.7.1.33). Catalysed by type I pantothenate kinase: CQ02_04830; type III pantothenate kinase: CQ02_01180.

This pathway is Pantothenate and CoA biosynthesis - Listeria monocytogenes NE dc2014.
KEGG pathway lmok00770
Class: Metabolism > Metabolism of cofactors and vitamins

## Modules complete in this genome
* Valine/isoleucine biosynthesis, pyruvate => valine / 2-oxobutanoate => isoleucine (M00019)
* Pantothenate biosynthesis, valine/L-aspartate => pantothenate (M00119)
* Coenzyme A biosynthesis, pantothenate => CoA (M00120)
